AGORA2 Salmonella enterica subsp enterica serovar Enteritidis str 576709: Nitrogen metabolism
Organism: Salmonella enterica subsp enterica serovar Enteritidis str 576709
4 reactions and 4 genes.

reaction | equation | compartment | EC | gene rule | PMID
HAMNOR: NADH:hydroxylamine oxidoreductase | H2O + NAD+ + Ammonium ⇌ 2 H+ + Hydroxylamine + NADH | cytosol | - | WP_000458786.1 or SEEE6709_RS26810 | -
NODOx: nitric oxide dioxygenase | NADH + 2 Nitric oxide + 2 O2 → H+ + NAD+ + 2 Nitrate | cytosol | 1.14.12.17 | 887063.3.741_88.peg | -
NODOy: nitric oxide dioxygenase | NADPH + 2 Nitric oxide + 2 O2 → H+ + NADP+ + 2 Nitrate | cytosol | 1.14.12.17 | 887063.3.741_88.peg | -
UGLYCH: Ureidoglycolate hydrolase | H2O + 2 H+ + (-)-Ureidoglycolate → CO2 + glyoxylate + 2 Ammonium | cytosol | 3.5.3.19 | SEEE6709_RS31225 | -

Genes: WP_000458786.1, SEEE6709_RS26810, 887063.3.741_88.peg, SEEE6709_RS31225